Starch and sucrose metabolism in an organism or community that the file does not name
Subsystem of AA1 (Toepfer-Lab/C7-maize-syncom), a genome-scale metabolic model of an organism or community that the file does not name. It holds 7 reactions and 7 genes.
The model file names no subsystems; reactions are grouped by the subsystem or pathway that their identifiers have in BiGG, VMH, KEGG or MetaCyc, so a group may be only a fragment of its pathway.

reaction | equation | compartment | EC | gene rule | PMID
BGLA: Beta-glucosidase | Cellobiose + H2O <=> 2 D-Glucose | cytosol | 3.2.1.21, 3.2.1.74 | WP_079222246.1 or WP_079223808.1 | -
FFSD1r: Beta-fructofuranosidase | H2O + Alpha,alpha'-Trehalose 6-phosphate <=> D-Fructose + D-Glucose 6-phosphate | cytosol | - | - | -
GLCS3_1: Glycogen synthase  ADPGlc   4 units | 4 ADPglucose => 4 ADP + Glycogen 4 units linear glucan + 4 H+ | cytosol | - | WP_265349651.1 | -
GLBRAN3: 1 4 alpha glucan branching enzyme  glyg4n   bglyg4n | Glycogen 4 units linear glucan => Branching glycogen 4 units | cytosol | - | WP_079222070.1 | -
GLDBRAN3: Glycogen debranching enzyme  bglyg4n   glyg4n | Branching glycogen 4 units => Glycogen 4 units linear glucan | cytosol | - | WP_079221901.1 | -
ISOAML: Isoamylase | Branching glycogen 4 units + H2O => Maltotetraose | cytosol | - | WP_079221901.1 | -
MALT: Alpha glucosidase | H2O + Maltose => 2 D-Glucose | cytosol | 3.2.1.20 | WP_079220973.1 or WP_079224053.1 | -